A KEGG organism pathway
Organism: Dehalobacter sp. CP (Prokaryotes > Bacteria > Clostridia > Dehalobacter)
Derived from the reference map by orthology, which does not show that the pathway is active here.
Only part of this genome's gene assignments is listed here.

## Genes
* metH (AAH944_02870): 5-methyltetrahydrofolate--homocysteine methyltransferase [K00548; EC 2.1.1.13]
* glyA (AAH944_14005): glycine hydroxymethyltransferase [K00600; EC 2.1.2.1]

This pathway is Folate transport and metabolism - Dehalobacter sp. CP.
KEGG pathway deha04981
Class: Organismal Systems > Digestive system
